SRR9206185.asm1 (Gibbons-Lab/2021_microbiome_course_data): ATP-driven transport
Organism: an organism or community that the file does not name
10 reactions and 6 genes.
The model file names no subsystems; reactions are grouped by the subsystem or pathway that their identifiers have in BiGG, VMH, KEGG or MetaCyc, so a group may be only a fragment of its pathway.

1. L-arginine transport via ABC system (ARGabc), EC 3.6.3.21
   L-Arginine [extracellular space] + ATP [cytosol] + H2O [cytosol] -> ADP [cytosol] + L-Arginine [cytosol] + H+ [cytosol] + Phosphate [cytosol]
   Genes: k141_103_137 or k141_33_14 or k141_54_208

2. L-asparagine transport via ABC system (ASNabc)
   L-Asparagine [extracellular space] + ATP [cytosol] + H2O [cytosol] -> ADP [cytosol] + L-Asparagine [cytosol] + H+ [cytosol] + Phosphate [cytosol]
   Genes: k141_103_137 or k141_33_14 or k141_54_208

3. Glycine transport via ABC system (GLYabc)
   ATP [cytosol] + Glycine [extracellular space] + H2O [cytosol] -> ADP [cytosol] + Glycine [cytosol] + H+ [cytosol] + Phosphate [cytosol]
   Genes: k141_103_137 or k141_33_14 or k141_54_208

4. L-lysine transport via ABC system (LYSabc), EC 3.6.3.21
   ATP [cytosol] + H2O [cytosol] + L-Lysine [extracellular space] -> ADP [cytosol] + H+ [cytosol] + L-Lysine [cytosol] + Phosphate [cytosol]
   Genes: k141_103_137 or k141_33_14 or k141_54_208

5. NAabc
   ATP [cytosol] + H2O [cytosol] + Sodium [extracellular space] -> ADP [cytosol] + H+ [cytosol] + Sodium [cytosol] + Phosphate [cytosol]
   Genes: k141_28_31 or k141_54_257

6. PHEabc
   ATP [cytosol] + H2O [cytosol] + L-Phenylalanine [extracellular space] -> ADP [cytosol] + H+ [cytosol] + L-Phenylalanine [cytosol] + Phosphate [cytosol]
   Genes: k141_103_137 or k141_33_14 or k141_54_208

7. L-serine transport via ABC system (SERabc)
   ATP [cytosol] + H2O [cytosol] + L-Serine [extracellular space] -> ADP [cytosol] + H+ [cytosol] + Phosphate [cytosol] + L-Serine [cytosol]
   Genes: k141_103_137 or k141_33_14 or k141_54_208

8. L-threonine transport via ABC system (THRabc)
   ATP [cytosol] + H2O [cytosol] + L-Threonine [extracellular space] -> ADP [cytosol] + H+ [cytosol] + Phosphate [cytosol] + L-Threonine [cytosol]
   Genes: k141_103_137 or k141_33_14 or k141_54_208 or k141_61_115

9. TRPabc
   ATP [cytosol] + H2O [cytosol] + L-Tryptophan [extracellular space] -> ADP [cytosol] + H+ [cytosol] + Phosphate [cytosol] + L-Tryptophan [cytosol]
   Genes: k141_103_137 or k141_33_14 or k141_54_208

10. TYRabc
   ATP [cytosol] + H2O [cytosol] + L-Tyrosine [extracellular space] -> ADP [cytosol] + H+ [cytosol] + Phosphate [cytosol] + L-Tyrosine [cytosol]
   Genes: k141_103_137 or k141_33_14 or k141_54_208

Genes: k141_103_137, k141_33_14, k141_54_208, k141_28_31, k141_54_257, k141_61_115